One subsystem of Model Exported from COBRA Toolbox (emilpaulitz/PCM), a genome-scale metabolic model of an organism or community that the file does not name: 4 reactions and 2 genes.

- O-Acetyl-L-serine + Hydrosulfide → Acetate + Cysteine in the chloroplast. O3-acetyl-L-serine:hydrogen-sulfide 2-amino-2-carboxyethyltransferase; (EC 2.5.1.47), encoded by ATSus_1_2G42680.
- Adenosine 5-triphosphate + 3 H+, proton + Adenosine 5-phosphosulfate → Adenosine 5-diphosphate + 3'-Phosphoadenylyl sulfate in the chloroplast. ATP:adenylylsulfate 3'-phosphotransferase, encoded by ATSus_1_2G15550. Imported from aragem model, gpr from Uniprot
- Succinyl-CoA + Homoserine → 4 H+, proton + O-Succinyl-L-homoserine + CoA in the chloroplast. succinyl-CoA:L-homoserine O-succinyltransferase, no gene assigned.
- 4 H+, proton + O-Succinyl-L-homoserine + CoA → Succinyl-CoA + Homoserine in the chloroplast. succinyl-CoA:L-homoserine O-succinyltransferase (reversible), no gene assigned.

Genes: ATSus_1_2G15550, ATSus_1_2G42680

Subsystem: Sulfur metabolism